One subsystem of EMBL GEMs Eubacterium rectale ATCC 33656, a genome-scale metabolic model of Eubacterium rectale ATCC 33656: 77 reactions and 49 genes.
The model file names no subsystems; reactions are grouped by the subsystem or pathway that their identifiers have in BiGG, VMH, KEGG or MetaCyc, so a group may be only a fragment of its pathway.

1. Adenosine deaminase, EC 3.5.4.4
   Adenosine + H+ + H2O => Inosine + Ammonium  (cytosol)
   Genes: MIO91_RS01800 or add

2. Purine-nucleoside phosphorylase (Inosine), EC 2.4.2.15
   Inosine + Phosphate <=> Hypoxanthine + Alpha-D-Ribose 1-phosphate  (cytosol)
   Genes: WP_012741222.1

3. Hypoxanthine dehydrogenase, EC 1.17.1.4
   H2O + Hypoxanthine + NAD+ => H+ + NADH + Xanthine  (cytosol)
   Genes: MIO91_RS14415

4. Purine-nucleoside phosphorylase (Xanthosine), EC 2.4.2.1
   Phosphate + Xanthosine <=> Alpha-D-Ribose 1-phosphate + Xanthine  (cytosol)
   Genes: WP_012741222.1

5. Purine-nucleoside phosphorylase (Adenosine), EC 2.4.2.1
   Adenosine + Phosphate <=> Adenine + Alpha-D-Ribose 1-phosphate  (cytosol)
   Genes: WP_012741222.1

6. Adenine phosphoribosyltransferase, EC 2.4.2.8
   Adenine + 5-Phospho-alpha-D-ribose 1-diphosphate => AMP + Diphosphate  (cytosol)
   Genes: MIO91_RS11200

7. Purine-nucleoside phosphorylase (Deoxyadenosine), EC 2.4.2.1
   Deoxyadenosine + Phosphate <=> 2-Deoxy-D-ribose 1-phosphate + Adenine  (cytosol)
   Genes: WP_012741222.1

8. Deoxyuridine phosphorylase, EC 2.4.2.4
   Deoxyuridine + Phosphate <=> 2-Deoxy-D-ribose 1-phosphate + Uracil  (cytosol)
   Genes: WP_012741222.1

9. Purine-nucleoside phosphorylase (Deoxyguanosine), EC 2.4.2.4
   Deoxyguanosine + Phosphate <=> 2-Deoxy-D-ribose 1-phosphate + Guanine  (cytosol)
   Genes: WP_012741222.1

10. Purine-nucleoside phosphorylase (Deoxyinosine), EC 2.4.2.4
   Deoxyinosine + Phosphate <=> 2-Deoxy-D-ribose 1-phosphate + Hypoxanthine  (cytosol)
   Genes: WP_012741222.1

11. Thymidine phosphorylase, EC 2.4.2.4
   Phosphate + Thymidine <=> 2-Deoxy-D-ribose 1-phosphate + Thymine  (cytosol)

12. Hypoxanthine phosphoribosyltransferase (Hypoxanthine), EC 2.4.2.8
   Hypoxanthine + 5-Phospho-alpha-D-ribose 1-diphosphate => IMP + Diphosphate  (cytosol)
   Genes: hpt

13. Guanine phosphoribosyltransferase, EC 2.4.2.8
   Guanine + 5-Phospho-alpha-D-ribose 1-diphosphate => GMP + Diphosphate  (cytosol)
   Genes: hpt or MIO91_RS11200

14. Guanylate kinase (GMP:ATP), EC 2.7.4.8
   ATP + GMP <=> ADP + GDP  (cytosol)
   Genes: MIO91_RS05690 or MIO91_RS06585 or gmk or MIO91_RS14955

15. Purine-nucleoside phosphorylase (Guanosine), EC 2.4.2.15
   Guanosine + Phosphate <=> Guanine + Alpha-D-Ribose 1-phosphate  (cytosol)
   Genes: WP_012741222.1

16. Pyrimidine-nucleoside phosphorylase (uracil), EC 2.4.2.3
   Phosphate + Uridine <=> Alpha-D-Ribose 1-phosphate + Uracil  (cytosol)
   Genes: udp

17. Uracil phosphoribosyltransferase, EC 2.4.2.9
   5-Phospho-alpha-D-ribose 1-diphosphate + Uracil => Diphosphate + UMP  (cytosol)
   Genes: upp

18. 5'-nucleotidase (UMP), EC 3.1.3.5
   H2O + UMP => Phosphate + Uridine  (cytosol)
   Genes: MIO91_RS02860

19. Uridine kinase  ATPUridine, EC 2.7.1.48
   ATP + Uridine => ADP + H+ + UMP  (cytosol)
   Genes: MIO91_RS10865

20. UMP kinase, EC 2.7.4.4
   ATP + UMP <=> ADP + UDP  (cytosol)
   Genes: cmk or pyrH

21. Uridine kinase (GTP:Uridine), EC 2.7.1.48
   GTP + Uridine => GDP + H+ + UMP  (cytosol)
   Genes: MIO91_RS10865

22. Xanthine dehydrogenase, EC 1.17.1.4
   H2O + NAD+ + Xanthine => H+ + NADH + Urate  (cytosol)
   Genes: MIO91_RS14415

23. Xanthine phosphoribosyltransferase, EC 2.4.2.8
   5-Phospho-alpha-D-ribose 1-diphosphate + Xanthine => Diphosphate + Xanthosine 5'-phosphate  (cytosol)
   Genes: MIO91_RS08075

24. Adenylate kinase, EC 2.7.4.3
   AMP + ATP <=> 2 ADP  (cytosol)
   Genes: MIO91_RS02015

25. Adentylate kinase (GTP), EC 2.7.4.4
   AMP + GTP <=> ADP + GDP  (cytosol)
   Genes: MIO91_RS02015 or MIO91_RS06585

26. Adenylate cyclase, EC 4.6.1.1
   ATP => CAMP + Diphosphate  (cytosol)

27. 3',5'-cyclic-nucleotide phosphodiesterase, EC 3.1.4.53
   CAMP + H2O => AMP + H+  (cytosol)
   Genes: MIO91_RS02325 or MIO91_RS13555

28. Adenosine kinase, EC 2.7.1.74
   Adenosine + ATP => ADP + AMP + H+  (cytosol)
   Genes: MIO91_RS02015

29. ADPribose diphosphatase, EC 3.6.1.13
   ADPribose + H2O => AMP + 2 H+ + Alpha-D-Ribose 5-phosphate  (cytosol)
   Genes: MIO91_RS00790 or MIO91_RS10265 or MIO91_RS11100 or MIO91_RS12255 or MIO91_RS13065

30. ATP amine hydrolysis (spontaneous), EC 3.5.4.18
   ATP + H+ + H2O => ITP + Ammonium  (cytosol)
   Genes: none (spontaneous)

31. Adentylate kinase (ITP)
   AMP + ITP <=> ADP + IDP  (cytosol)
   Genes: MIO91_RS02015

32. Nucleoside-triphosphatase (ITP), EC 3.6.1.5
   H2O + ITP => H+ + IDP + Phosphate  (cytosol)
   Genes: rsgA

33. Nucleoside triphosphate pyrophosphorylase (itp), EC 3.6.1.8
   H2O + ITP => H+ + IMP + Diphosphate  (cytosol)
   Genes: MIO91_RS04155

34. Cytidine deaminase, EC 3.5.4.5
   Cytidine + H+ + H2O => Ammonium + Uridine  (cytosol)
   Genes: MIO91_RS01340

35. Cytidine kinase (GTP), EC 2.7.1.48
   Cytidine + GTP => CMP + GDP + H+  (cytosol)
   Genes: MIO91_RS10865

36. Cytidylate kinase (CMP), EC 2.7.4.25
   ATP + CMP <=> ADP + CDP  (cytosol)
   Genes: cmk

37. Nucleoside-diphosphate kinase (ATP:CDP), EC 2.7.4.6
   ATP + CDP <=> ADP + CTP  (cytosol)
   Genes: MIO91_RS02015

38. Nucleoside-triphosphatase (CTP), EC 3.6.1.5
   CTP + H2O => CDP + H+ + Phosphate  (cytosol)
   Genes: rsgA

39. Ribonucleoside-diphosphate reductase (CDP), EC 1.17.4.1
   CDP + Reduced thioredoxin => DCDP + H2O + Oxidized thioredoxin  (cytosol)
   Genes: MIO91_RS04080

40. Cytidylate kinase (dCMP), EC 2.7.4.25
   ATP + DCMP <=> ADP + DCDP  (cytosol)
   Genes: cmk

41. Nucleoside-diphosphate kinase (ATP:dCDP), EC 2.7.4.6
   ATP + DCDP <=> ADP + DCTP  (cytosol)
   Genes: MIO91_RS02015

42. Nucleoside triphosphate pyrophosphorylase (dctp), EC 3.6.1.65
   DCTP + H2O => DCMP + H+ + Diphosphate  (cytosol)
   Genes: MIO91_RS03125

43. Nucleoside triphosphate pyrophosphorylase (ctp), EC 3.6.1.8
   CTP + H2O => CMP + H+ + Diphosphate  (cytosol)
   Genes: MIO91_RS03125

44. Ribonucleoside triphosphate reductase  CTP, EC 1.17.4.2
   CTP + Reduced thioredoxin => DCTP + H2O + Oxidized thioredoxin  (cytosol)
   Genes: nrdD or trxA

45. Deoxyadenosine deaminase, EC 3.5.4.4
   Deoxyadenosine + H+ + H2O => Deoxyinosine + Ammonium  (cytosol)
   Genes: MIO91_RS01800 or add

46. Deoxycytidine deaminase, EC 3.5.4.5
   Deoxycytidine + H+ + H2O => Deoxyuridine + Ammonium  (cytosol)
   Genes: MIO91_RS01340

47. Diguanylate cyclase
   2 GTP => 2 Diphosphate + Cyclic diguanosine monophosphate  (cytosol)
   Genes: MIO91_RS01115 or MIO91_RS04590 or MIO91_RS05225 or MIO91_RS09255 or WP_012742862.1 or MIO91_RS10765 or MIO91_RS10960 or MIO91_RS13265 or MIO91_RS13335 or MIO91_RS14115 or MIO91_RS15035 or WP_041253838.1

48. GTP amine hydrolysis (spontaneous)
   GTP + H+ + H2O => Ammonium + XTP  (cytosol)
   Genes: none (spontaneous)

49. Nucleoside triphosphate pyrophosphorylase (xtp), EC 3.6.1.66
   H2O + XTP => H+ + Diphosphate + Xanthosine 5'-phosphate  (cytosol)
   Genes: MIO91_RS04155

50. Linear diguanylate phosphodiesterase
   H2O + 5-Phosphoguanylyl(3->5)guanosine => 2 GMP + H+  (cytosol)

51. Nucleoside-diphosphate kinase (ATP:GDP), EC 2.7.4.6
   ATP + GDP <=> ADP + GTP  (cytosol)
   Genes: MIO91_RS02015

52. Nucleoside-diphosphate kinase (ATP:UDP), EC 2.7.4.6
   ATP + UDP <=> ADP + UTP  (cytosol)
   Genes: MIO91_RS02015

53. Ribonucleoside triphosphate reductase  UTP, EC 1.17.4.2
   Reduced thioredoxin + UTP => DUTP + H2O + Oxidized thioredoxin  (cytosol)
   Genes: nrdD or trxA

54. DUTP diphosphatase, EC 3.6.1.23
   DUTP + H2O => DUMP + H+ + Diphosphate  (cytosol)
   Genes: dut

55. 5'-nucleotidase (dUMP), EC 3.1.3.89
   DUMP + H2O => Deoxyuridine + Phosphate  (cytosol)
   Genes: MIO91_RS02860

56. Thymidylate synthase, EC 2.1.1.45
   DUMP + 5,10-Methylenetetrahydrofolate => 7,8-Dihydrofolate + DTMP  (cytosol)
   Genes: thyA

57. DTMP kinase, EC 2.7.4.9
   ATP + DTMP <=> ADP + DTDP  (cytosol)

58. Nucleoside-diphosphate kinase (ATP:dTDP), EC 2.7.4.6
   ATP + DTDP <=> ADP + DTTP  (cytosol)
   Genes: MIO91_RS02015

59. 5'-nucleotidase (dTMP), EC 3.1.3.89
   DTMP + H2O => Phosphate + Thymidine  (cytosol)
   Genes: MIO91_RS02860

60. Uridylate kinase (dUMP), EC 2.7.4.9
   ATP + DUMP <=> ADP + DUDP  (cytosol)
   Genes: cmk or pyrH

61. Nucleoside-diphosphate kinase (ATP:dUDP), EC 2.7.4.6
   ATP + DUDP <=> ADP + DUTP  (cytosol)
   Genes: MIO91_RS02015

62. Nicotinate-nucleotide adenylyltransferase, EC 2.7.7.18
   ATP + H+ + Nicotinate D-ribonucleotide <=> Deamino-NAD+ + Diphosphate  (cytosol)
   Genes: nadD

63. Nucleoside-triphosphatase (GTP), EC 3.6.5.6
   GTP + H2O => GDP + H+ + Phosphate  (cytosol)
   Genes: rsgA

64. Nucleoside triphosphate pyrophosphorylase (gtp), EC 3.6.1.8
   GTP + H2O => GMP + H+ + Diphosphate  (cytosol)
   Genes: MIO91_RS00790

65. Pyruvate kinase(2), EC 2.7.1.40
   H+ + Phosphoenolpyruvate + UDP => Pyruvate + UTP  (cytosol)

66. Ribonucleoside-diphosphate reductase (ADP), EC 1.17.4.1
   ADP + Reduced thioredoxin => DADP + H2O + Oxidized thioredoxin  (cytosol)
   Genes: MIO91_RS04080

67. Deoxyadenylate kinase, EC 2.7.4.3
   ATP + DAMP <=> ADP + DADP  (cytosol)
   Genes: MIO91_RS02015

68. Nucleoside-diphosphate kinase (ATP:dADP), EC 2.7.4.6
   ATP + DADP <=> ADP + DATP  (cytosol)
   Genes: MIO91_RS02015

69. Nucleoside triphosphate pyrophosphorylase (datp), EC 3.6.1.19
   DATP + H2O => DAMP + H+ + Diphosphate  (cytosol)
   Genes: MIO91_RS02945 or MIO91_RS03125

70. Ribonucleoside-diphosphate reductase (GDP), EC 1.17.4.1
   GDP + Reduced thioredoxin => DGDP + H2O + Oxidized thioredoxin  (cytosol)
   Genes: MIO91_RS04080

71. Deoxyguanylate kinase (dGMP:ATP), EC 2.7.4.8
   ATP + DGMP <=> ADP + DGDP  (cytosol)
   Genes: MIO91_RS05690 or gmk or MIO91_RS14955

72. Nucleoside-diphosphate kinase (ATP:dGDP), EC 2.7.4.6
   ATP + DGDP <=> ADP + DGTP  (cytosol)
   Genes: MIO91_RS02015

73. Nucleoside triphosphate pyrophosphorylase (dgtp), EC 3.6.1.19
   DGTP + H2O => DGMP + H+ + Diphosphate  (cytosol)
   Genes: MIO91_RS00790

74. Nucleoside triphosphate tripolyhydrolase, EC 3.1.5.1
   DGTP + H2O => Deoxyguanosine + Inorganic triphosphate  (cytosol)
   Genes: MIO91_RS10885

75. Ribonucleoside-diphosphate reductase (UDP), EC 1.17.4.1
   Reduced thioredoxin + UDP => DUDP + H2O + Oxidized thioredoxin  (cytosol)
   Genes: MIO91_RS04080

76. Ribonucleoside triphosphate reductase  ATP, EC 1.17.4.2
   ATP + Reduced thioredoxin => DATP + H2O + Oxidized thioredoxin  (cytosol)
   Genes: nrdD or trxA

77. Ribonucleoside triphosphate reductase  GTP, EC 1.17.4.2
   GTP + Reduced thioredoxin => DGTP + H2O + Oxidized thioredoxin  (cytosol)
   Genes: nrdD or trxA

Genes: MIO91_RS01800, add, MIO91_RS02015, MIO91_RS06585, MIO91_RS00790, MIO91_RS10265, MIO91_RS11100, MIO91_RS12255, MIO91_RS13065, MIO91_RS11200, MIO91_RS01340, MIO91_RS10865, cmk, MIO91_RS05690, gmk, MIO91_RS14955, MIO91_RS01115, MIO91_RS04590, MIO91_RS05225, MIO91_RS09255, WP_012742862.1, MIO91_RS10765, MIO91_RS10960, MIO91_RS13265, MIO91_RS13335, MIO91_RS14115, MIO91_RS15035, WP_041253838.1, WP_012741222.1, dut, hpt, MIO91_RS14415, nadD, MIO91_RS02860, rsgA, MIO91_RS04155, MIO91_RS03125, MIO91_RS02945, MIO91_RS10885, MIO91_RS02325, MIO91_RS13555, udp, MIO91_RS04080, nrdD, trxA, thyA, pyrH, upp, MIO91_RS08075

Subsystem: Nucleotide Salvage Pathway